A KEGG organism pathway
Organism: Rhodoluna lacicola (Prokaryotes > Bacteria > Actinomycetota > Rhodoluna) (part 2 of 2)
Genes are placed on KEGG's reference pathway by orthology. The organism may not use every step.

Further reactions:
* cis-Aconitate <=> Isocitrate. Isocitrate <=> cis-Aconitate + H2O (R01900, EC 4.2.1.3). Catalysed by aconitate hydratase A / 2-methylisocitrate dehydratase: Rhola_00006940.
* D-Glucose 1-phosphate <=> ADP-glucose. ATP + D-Glucose 1-phosphate <=> Diphosphate + ADP-glucose (R00948, EC 2.7.7.27). Catalysed by glucose-1-phosphate adenylyltransferase: Rhola_00008030.
* Amylose <=> Starch (R02110, EC 2.4.1.18). Catalysed by 1,4-alpha-glucan branching enzyme: Rhola_00005350.
* L-Arogenate <=> L-Phenylalanine. L-Arogenate <=> L-Phenylalanine + H2O + CO2 (R00691, EC 4.2.1.51). Catalysed by prephenate dehydratase: Rhola_00000660.
* trans,trans-Farnesyl diphosphate <=> di-trans,poly-cis-Undecaprenyl diphosphate. trans,trans-Farnesyl diphosphate + 8 Isopentenyl diphosphate <=> di-trans,poly-cis-Undecaprenyl diphosphate + 8 Diphosphate (R06447, EC 2.5.1.31). Catalysed by undecaprenyl diphosphate synthase: Rhola_00006260.
* Acyl-carrier protein + Malonyl-CoA <=> Malonyl-[acyl-carrier protein]. Malonyl-CoA + Acyl-carrier protein <=> CoA + Malonyl-[acyl-carrier protein] (R01626, EC 2.3.1.39). Catalysed by [acyl-carrier-protein] S-malonyltransferase: Rhola_00006510.
* Acetyl-CoA <=> Malonyl-CoA. ATP + Acetyl-CoA + HCO3- <=> ADP + Orthophosphate + Malonyl-CoA (R00742, EC 6.4.1.2). Catalysed by acetyl-CoA/propionyl-CoA/long-chain acyl-CoA carboxylase, biotin carboxylase, biotin carboxyl carrier protein: Rhola_00011390.
* Acetate <=> Acetyl-CoA. ATP + Acetate + CoA <=> AMP + Diphosphate + Acetyl-CoA (R00235, EC 6.2.1.1). Catalysed by acetyl-CoA synthetase: Rhola_00003200.
* Propanoyl-CoA + Acetyl-CoA <=> 2-Methylacetoacetyl-CoA. Propanoyl-CoA + Acetyl-CoA <=> CoA + 2-Methylacetoacetyl-CoA (R00927, EC 2.3.1.16). Catalysed by acetyl-CoA acyltransferase: Rhola_00013190.
* Malonyl-CoA <=> Dodecanoyl-[acyl-carrier protein]. Malonyl-CoA + Acetyl-CoA <=> Dodecanoyl-[acyl-carrier protein] (R11671). Catalysed by 3-oxoacyl-[acyl-carrier protein] reductase: Rhola_00008000; [acyl-carrier-protein] S-malonyltransferase: Rhola_00006510.
* L-Aspartate <=> Oxaloacetate. L-Aspartate + 2-Oxoglutarate <=> Oxaloacetate + L-Glutamate (R00355, EC 2.6.1.1). Catalysed by aspartate aminotransferase: Rhola_00002330.
* Pyruvate <=> Phosphoenolpyruvate. ATP + Pyruvate <=> ADP + Phosphoenolpyruvate (R00200, EC 2.7.1.40). Catalysed by pyruvate kinase: Rhola_00007640.
* Pyruvate <=> Acetyl-CoA. Pyruvate + CoA + NAD+ <=> Acetyl-CoA + CO2 + NADH + H+ (R00209, EC 1.2.1.104). Catalysed by pyruvate dehydrogenase E1 component: Rhola_00006530; dihydrolipoyl dehydrogenase: Rhola_00006760; pyruvate dehydrogenase E2 component (dihydrolipoyllysine-residue acetyltransferase): Rhola_00006750.
* Oxaloacetate <=> Phosphoenolpyruvate. GTP + Oxaloacetate <=> GDP + Phosphoenolpyruvate + CO2 (R00431, EC 4.1.1.32). Catalysed by phosphoenolpyruvate carboxykinase (GTP): Rhola_00001340.
* Oxaloacetate <=> Phosphoenolpyruvate. ITP + Oxaloacetate <=> IDP + Phosphoenolpyruvate + CO2 (R00726, EC 4.1.1.32). Catalysed by phosphoenolpyruvate carboxykinase (GTP): Rhola_00001340.
* Sinapyl alcohol <=> Syringyl lignin (R03919, EC 1.11.1.21). Catalysed by catalase-peroxidase: Rhola_00002730.
* L-Tyrosine <=> 3-(4-Hydroxyphenyl)pyruvate. L-Tyrosine + 2-Oxoglutarate <=> 3-(4-Hydroxyphenyl)pyruvate + L-Glutamate (R00734, EC 2.6.1.1, 2.6.1.9). Catalysed by aspartate aminotransferase: Rhola_00002330; histidinol-phosphate aminotransferase: Rhola_00004860.
* Coniferyl alcohol <=> Guaiacyl lignin (R02596, EC 1.11.1.21). Catalysed by catalase-peroxidase: Rhola_00002730.
* 4-Coumaryl alcohol <=> p-Hydroxyphenyl lignin (R04007, EC 1.11.1.21). Catalysed by catalase-peroxidase: Rhola_00002730.
* Isopentenyl diphosphate + Geranyl diphosphate <=> 2-cis,6-trans-Farnesyl diphosphate. Geranyl diphosphate + Isopentenyl diphosphate <=> 2-cis,6-trans-Farnesyl diphosphate + Diphosphate (R08528, EC 2.5.1.68). Catalysed by short-chain Z-isoprenyl diphosphate synthase: Rhola_00009950.
* Dimethylallyl diphosphate <=> tRNA containing 6-isopentenyladenosine. Dimethylallyl diphosphate + tRNA adenine <=> Diphosphate + tRNA containing 6-isopentenyladenosine (R01122, EC 2.5.1.75). Catalysed by tRNA dimethylallyltransferase: Rhola_00004800.
* Dimethylallyl diphosphate <=> 1-Hydroxy-2-methyl-2-butenyl 4-diphosphate. Dimethylallyl diphosphate + 2 Oxidized ferredoxin + H2O <=> 1-Hydroxy-2-methyl-2-butenyl 4-diphosphate + 2 Reduced ferredoxin + 2 H+ (R08210, EC 1.17.7.4). Catalysed by 4-hydroxy-3-methylbut-2-en-1-yl diphosphate reductase: Rhola_00009850.
* 2-Oxoglutarate <=> Succinyl-CoA. 2-Oxoglutarate + CoA + NAD+ <=> Succinyl-CoA + CO2 + NADH + H+ (R08549, EC 1.2.1.105). Catalysed by dihydrolipoyl dehydrogenase: Rhola_00006760; multifunctional 2-oxoglutarate metabolism enzyme: Rhola_00009530.
* L-Glutamate <=> 2-Oxoglutarate. 2 L-Glutamate + NADP+ <=> L-Glutamine + 2-Oxoglutarate + NADPH + H+ (R00114, EC 1.4.1.13). Catalysed by glutamate synthase (NADPH) large chain: Rhola_00007620; glutamate synthase (NADPH) small chain: Rhola_00007630.
* L-Glutamate <=> L-Glutamyl 5-phosphate. ATP + L-Glutamate <=> ADP + L-Glutamyl 5-phosphate (R00239, EC 2.7.2.11). Catalysed by glutamate 5-kinase: Rhola_00005920.
* L-Glutamate <=> N-Acetyl-L-glutamate. Acetyl-CoA + L-Glutamate <=> CoA + N-Acetyl-L-glutamate (R00259, EC 2.3.1.1). Catalysed by amino-acid N-acetyltransferase: Rhola_00001770; glutamate N-acetyltransferase / amino-acid N-acetyltransferase: Rhola_00004990.
* N-Acetyl-L-glutamate <=> N-Acetyl-L-glutamate 5-phosphate. ATP + N-Acetyl-L-glutamate <=> ADP + N-Acetyl-L-glutamate 5-phosphate (R02649, EC 2.7.2.8). Catalysed by acetylglutamate kinase: Rhola_00005000.
* Uroporphyrinogen I <=> Coproporphyrinogen I. Uroporphyrinogen I <=> Coproporphyrinogen I + 4 CO2 (R04972, EC 4.1.1.37). Catalysed by uroporphyrinogen decarboxylase: Rhola_00002900.
* Coproporphyrinogen III <=> Coproporphyrin III. Coproporphyrinogen III + 3 Oxygen <=> Coproporphyrin III + 3 Hydrogen peroxide (R04178, EC 1.3.3.15). Catalysed by protoporphyrinogen/coproporphyrinogen III oxidase: Rhola_00002910.
* Heme <=> Heme O. Heme + H2O + trans,trans-Farnesyl diphosphate <=> Heme O + Diphosphate (R07411, EC 2.5.1.141). Catalysed by heme o synthase: Rhola_00007880.
* Heme O <=> Heme A. Heme O + H2O + 2 Acceptor <=> Heme A + 2 Reduced acceptor (R07412, EC 1.17.99.9). Catalysed by heme a synthase: Rhola_00007900.
* 3-Phospho-D-glycerate <=> 3-Phospho-D-glyceroyl phosphate. ATP + 3-Phospho-D-glycerate <=> ADP + 3-Phospho-D-glyceroyl phosphate (R01512, EC 2.7.2.3). Catalysed by phosphoglycerate kinase: Rhola_00007780.
* 3-Phospho-D-glycerate <=> 3-Phosphonooxypyruvate. 3-Phospho-D-glycerate + NAD+ <=> 3-Phosphonooxypyruvate + NADH + H+ (R01513, EC 1.1.1.95). Catalysed by D-3-phosphoglycerate dehydrogenase / 2-oxoglutarate reductase: Rhola_00010800.
* L-Serine <=> Pyruvate. L-Serine <=> Pyruvate + Ammonia (R00220, EC 4.3.1.19). Catalysed by threonine dehydratase: Rhola_00010000.
* L-Serine <=> O-Phospho-L-serine. O-Phospho-L-serine + H2O <=> L-Serine + Orthophosphate (R00582, EC 3.1.3.3). Catalysed by phosphoserine phosphatase: Rhola_00008020.
* O-Phospho-L-serine <=> 3-Phosphonooxypyruvate. O-Phospho-L-serine + 2-Oxoglutarate <=> 3-Phosphonooxypyruvate + L-Glutamate (R04173, EC 2.6.1.52). Catalysed by phosphoserine aminotransferase: Rhola_00010370.
* L-Cystathionine <=> L-Homocysteine. L-Cystathionine + H2O <=> L-Homocysteine + Ammonia + Pyruvate (R01286, EC 4.4.1.13). Catalysed by cysteine-S-conjugate beta-lyase: Rhola_00003500.
* L-Homocysteine <=> L-Methionine. 5-Methyltetrahydrofolate + L-Homocysteine <=> Tetrahydrofolate + L-Methionine (R00946, EC 2.1.1.13). Catalysed by 5-methyltetrahydrofolate--homocysteine methyltransferase: Rhola_00008090.
* 2-(2'-Methylthio)ethylmalic acid <=> 3-(2'-Methylthio)ethylmalic acid (R08620, EC 4.2.1.170). Catalysed by 3-isopropylmalate/(R)-2-methylmalate dehydratase large subunit: Rhola_00010660.
* 2-Oxo-5-methylthiopentanoic acid <=> Homomethionine. 2-Oxo-5-methylthiopentanoic acid + L-Amino acid <=> Homomethionine + 2-Oxo acid (R08622, EC 2.6.1.-). Catalysed by branched-chain amino acid aminotransferase: Rhola_00010760.
* 2-Phospho-D-glycerate <=> Phosphoenolpyruvate. 2-Phospho-D-glycerate <=> Phosphoenolpyruvate + H2O (R00658, EC 4.2.1.11). Catalysed by enolase 1/2/3: Rhola_00010080.
* 2-Phospho-D-glycerate <=> 3-Phospho-D-glycerate (R01518, EC 5.4.2.11). Catalysed by 2,3-bisphosphoglycerate-dependent phosphoglycerate mutase: Rhola_00003670.
* Ammonia <=> L-Glutamine. L-Glutamine + H2O <=> L-Glutamate + Ammonia (R00256, EC 3.5.1.2, 6.3.5.5). Catalysed by carbamoyl-phosphate synthase large subunit: Rhola_00007420; carbamoyl-phosphate synthase small subunit: Rhola_00007410; phosphoribosylformylglycinamidine synthase subunit PurQ / glutaminase: Rhola_00001240.
* L-Proline <=> (S)-1-Pyrroline-5-carboxylate. L-Proline + NAD+ <=> (S)-1-Pyrroline-5-carboxylate + NADH + H+ (R01248, EC 1.5.1.2). Catalysed by pyrroline-5-carboxylate reductase: Rhola_00001860.
* L-Proline <=> (S)-1-Pyrroline-5-carboxylate. L-Proline + NADP+ <=> (S)-1-Pyrroline-5-carboxylate + NADPH + H+ (R01251, EC 1.5.1.2). Catalysed by pyrroline-5-carboxylate reductase: Rhola_00001860.
* Links sn-Glycerol 3-phosphate and Glycerol. sn-Glycerol 3-phosphate + H2O <=> Glycerol + Orthophosphate (R00841, EC 3.1.3.21). Catalysed by glycerol-1-phosphatase: Rhola_00005090.
* Phosphatidate <=> CDP-diacylglycerol. CTP + Phosphatidate <=> Diphosphate + CDP-diacylglycerol (R01799, EC 2.7.7.41). Catalysed by phosphatidate cytidylyltransferase: Rhola_00005250.
* Phosphatidate <=> 1-Acyl-sn-glycerol 3-phosphate. Phosphatidate + CoA <=> 1-Acyl-sn-glycerol 3-phosphate + Acyl-CoA (R02241, EC 2.3.1.51). Catalysed by 1-acyl-sn-glycerol-3-phosphate acyltransferase: Rhola_00008750, Rhola_00010630.
* 1,2-Diacyl-sn-glycerol <=> Phosphatidate. ATP + 1,2-Diacyl-sn-glycerol <=> ADP + Phosphatidate (R02240, EC 2.7.1.107). Catalysed by diacylglycerol kinase (ATP): Rhola_00010690.
* ADP <=> ATP. ATP + NDP <=> ADP + Nucleoside triphosphate (R00331, EC 2.7.4.6). Catalysed by nucleoside-diphosphate kinase: Rhola_00005860.
* L-Glutamate 5-semialdehyde <=> L-Glutamyl 5-phosphate. L-Glutamate 5-semialdehyde + Orthophosphate + NADP+ <=> L-Glutamyl 5-phosphate + NADPH + H+ (R03313, EC 1.2.1.41). Catalysed by glutamate-5-semialdehyde dehydrogenase: Rhola_00005930.
* N-Acetyl-L-glutamate 5-semialdehyde <=> N-Acetyl-L-glutamate 5-phosphate. N-Acetyl-L-glutamate 5-semialdehyde + Orthophosphate + NADP+ <=> N-Acetyl-L-glutamate 5-phosphate + NADPH + H+ (R03443, EC 1.2.1.38). Catalysed by N-acetyl-gamma-glutamyl-phosphate reductase: Rhola_00004980.
* sn-Glycerol 3-phosphate <=> Glycerone phosphate. sn-Glycerol 3-phosphate + NAD+ <=> Glycerone phosphate + NADH + H+ (R00842, EC 1.1.1.94). Catalysed by glycerol-3-phosphate dehydrogenase (NAD(P)+): Rhola_00010620.
* sn-Glycerol 3-phosphate <=> Glycerone phosphate. sn-Glycerol 3-phosphate + NADP+ <=> Glycerone phosphate + NADPH + H+ (R00844, EC 1.1.1.94). Catalysed by glycerol-3-phosphate dehydrogenase (NAD(P)+): Rhola_00010620.
* D-Ribulose 5-phosphate <=> D-Xylulose 5-phosphate (R01529, EC 5.1.3.1). Catalysed by ribulose-phosphate 3-epimerase: Rhola_00007500.
* 2-Polyprenyl-6-methoxy-1,4-benzoquinone <=> 2-Polyprenyl-3-methyl-6-methoxy-1,4-benzoquinone. 2-Polyprenyl-6-methoxy-1,4-benzoquinone + S-Adenosyl-L-methionine <=> 2-Polyprenyl-3-methyl-6-methoxy-1,4-benzoquinone + S-Adenosyl-L-homocysteine (R08774). Catalysed by demethylmenaquinone methyltransferase / 2-methoxy-6-polyprenyl-1,4-benzoquinol methylase: Rhola_00002140.
* D-Fructose 1,6-bisphosphate <=> Glycerone phosphate + D-Glyceraldehyde 3-phosphate (R01068, EC 4.1.2.13). Catalysed by fructose-bisphosphate aldolase, class II: Rhola_00009830.
* D-Glyceraldehyde 3-phosphate <=> Glycerone phosphate (R01015, EC 5.3.1.1). Catalysed by triosephosphate isomerase (TIM): Rhola_00007790.
* D-Glyceraldehyde 3-phosphate <=> 3-Phospho-D-glyceroyl phosphate. D-Glyceraldehyde 3-phosphate + Orthophosphate + NAD+ <=> 3-Phospho-D-glyceroyl phosphate + NADH + H+ (R01061, EC 1.2.1.12). Catalysed by glyceraldehyde 3-phosphate dehydrogenase (phosphorylating): Rhola_00007770.
* D-Glyceraldehyde 3-phosphate + D-Fructose 6-phosphate <=> D-Erythrose 4-phosphate + D-Xylulose 5-phosphate. D-Fructose 6-phosphate + D-Glyceraldehyde 3-phosphate <=> D-Erythrose 4-phosphate + D-Xylulose 5-phosphate (R01067, EC 2.2.1.1). Catalysed by transketolase: Rhola_00007870.
* D-Glyceraldehyde 3-phosphate + Sedoheptulose 7-phosphate <=> D-Xylulose 5-phosphate + D-Ribose 5-phosphate. Sedoheptulose 7-phosphate + D-Glyceraldehyde 3-phosphate <=> D-Ribose 5-phosphate + D-Xylulose 5-phosphate (R01641, EC 2.2.1.1). Catalysed by transketolase: Rhola_00007870.
* D-Ribose 5-phosphate <=> 5-Phospho-alpha-D-ribose 1-diphosphate. ATP + D-Ribose 5-phosphate <=> AMP + 5-Phospho-alpha-D-ribose 1-diphosphate (R01049, EC 2.7.6.1). Catalysed by ribose-phosphate pyrophosphokinase: Rhola_00010150.
* D-Ribose 5-phosphate <=> D-Ribulose 5-phosphate (R01056, EC 5.3.1.6). Catalysed by ribose 5-phosphate isomerase B: Rhola_00005730.
* D-Glyceraldehyde 3-phosphate + Sedoheptulose 7-phosphate <=> D-Erythrose 4-phosphate + D-Fructose 6-phosphate. Sedoheptulose 7-phosphate + D-Glyceraldehyde 3-phosphate <=> D-Erythrose 4-phosphate + D-Fructose 6-phosphate (R08575, EC 2.2.1.2). Catalysed by transaldolase: Rhola_00007860.
* D-Fructose 6-phosphate <=> D-Fructose 1,6-bisphosphate. D-Fructose 1,6-bisphosphate + H2O <=> D-Fructose 6-phosphate + Orthophosphate (R00762, EC 3.1.3.11). Catalysed by fructose-1,6-bisphosphatase II: Rhola_00009820, Rhola_00013360.
* L-2-Aminoadipate <=> 2-Oxoadipate. L-2-Aminoadipate + 2-Oxoglutarate <=> 2-Oxoadipate + L-Glutamate (R01939, EC 2.6.1.39). Catalysed by 2-aminoadipate transaminase: Rhola_00013990.
* 2-Oxoadipate <=> Glutaryl-CoA. 2-Oxoadipate + CoA + NAD+ <=> Glutaryl-CoA + CO2 + NADH + H+ (R01933, EC 1.2.1.-). Catalysed by dihydrolipoyl dehydrogenase: Rhola_00006760.
* Indole <=> L-Tryptophan. L-Serine + Indole <=> L-Tryptophan + H2O (R00674, EC 4.2.1.20). Catalysed by tryptophan synthase alpha chain: Rhola_00007600; tryptophan synthase beta chain: Rhola_00007590.
* L-Arginine <=> Agmatine. L-Arginine <=> Agmatine + CO2 (R00566, EC 4.1.1.19). Catalysed by arginine decarboxylase: Rhola_00002390.
* Agmatine <=> N-Carbamoylputrescine. Agmatine + H2O <=> N-Carbamoylputrescine + Ammonia (R01416, EC 3.5.3.12). Catalysed by agmatine deiminase: Rhola_00005580.
* Propanoyl-CoA <=> (S)-Methylmalonyl-CoA. ATP + Propanoyl-CoA + HCO3- <=> ADP + Orthophosphate + (S)-Methylmalonyl-CoA (R01859, EC 6.4.1.3). Catalysed by acetyl-CoA/propionyl-CoA/long-chain acyl-CoA carboxylase, biotin carboxylase, biotin carboxyl carrier protein: Rhola_00011390; propionyl-CoA/long-chain acyl-CoA carboxylase carboxyl transferase subunit: Rhola_00011320.
* Prephenate <=> 3-(4-Hydroxyphenyl)pyruvate. Prephenate + NAD+ <=> 3-(4-Hydroxyphenyl)pyruvate + CO2 + NADH + H+ (R01728, EC 1.3.1.12). Catalysed by prephenate dehydrogenase: Rhola_00008880.
* Isocitrate <=> Oxalosuccinate. Isocitrate + NADP+ <=> Oxalosuccinate + NADPH + H+ (R01899, EC 1.1.1.42). Catalysed by isocitrate dehydrogenase: Rhola_00011790.
* Oxalosuccinate <=> 2-Oxoglutarate. Oxalosuccinate <=> 2-Oxoglutarate + CO2 (R00268, EC 1.1.1.42). Catalysed by isocitrate dehydrogenase: Rhola_00011790.
* (S)-Malate <=> Oxaloacetate. (S)-Malate + Quinone <=> Oxaloacetate + Hydroquinone (R00361, EC 1.1.5.4). Catalysed by malate dehydrogenase (quinone): Rhola_00007070.
* (S)-Malate <=> Fumarate. (S)-Malate <=> Fumarate + H2O (R01082, EC 4.2.1.2). Catalysed by fumarate hydratase, class II: Rhola_00009900.
* D-Glucose 1-phosphate <=> alpha-D-Glucose 6-phosphate (R00959, EC 5.4.2.2). Catalysed by phosphoglucomutase: Rhola_00000650.
* alpha-D-Glucose 6-phosphate <=> beta-D-Glucose 6-phosphate (R02739, EC 5.3.1.9). Catalysed by glucose-6-phosphate isomerase: Rhola_00007850.
* beta-D-Glucose 6-phosphate <=> D-Glucono-1,5-lactone 6-phosphate. beta-D-Glucose 6-phosphate + NADP+ <=> D-Glucono-1,5-lactone 6-phosphate + NADPH + H+ (R02736, EC 1.1.1.363, 1.1.1.49). Catalysed by glucose-6-phosphate 1-dehydrogenase: Rhola_00007840.
* D-Glucono-1,5-lactone 6-phosphate <=> 6-Phospho-D-gluconate. D-Glucono-1,5-lactone 6-phosphate + H2O <=> 6-Phospho-D-gluconate (R02035, EC 3.1.1.31). Catalysed by 6-phosphogluconolactonase: Rhola_00007820.
* 6-Phospho-D-gluconate <=> D-Ribulose 5-phosphate. 6-Phospho-D-gluconate + NADP+ <=> D-Ribulose 5-phosphate + CO2 + NADPH + H+ (R01528, EC 1.1.1.44). Catalysed by 6-phosphogluconate dehydrogenase: Rhola_00002630.
* 6-Phospho-D-gluconate <=> D-Ribulose 5-phosphate. 6-Phospho-D-gluconate + NAD+ <=> D-Ribulose 5-phosphate + CO2 + NADH + H+ (R10221, EC 1.1.1.343). Catalysed by 6-phosphogluconate dehydrogenase: Rhola_00002630.
* beta-D-Glucose 6-phosphate <=> D-Glucono-1,5-lactone 6-phosphate. beta-D-Glucose 6-phosphate + NAD+ <=> D-Glucono-1,5-lactone 6-phosphate + NADH + H+ (R10907, EC 1.1.1.363). Catalysed by glucose-6-phosphate 1-dehydrogenase: Rhola_00007840.
* alpha-D-Glucose 6-phosphate <=> beta-D-Fructose 6-phosphate (R02740, EC 5.3.1.9). Catalysed by glucose-6-phosphate isomerase: Rhola_00007850.
* alpha-D-Glucose 6-phosphate <=> D-Fructose 6-phosphate (R13199, EC 5.3.1.9). Catalysed by glucose-6-phosphate isomerase: Rhola_00007850.
* D-Glucose 1-phosphate <=> D-Glucose 6-phosphate (R08639, EC 5.4.2.2). Catalysed by phosphoglucomutase: Rhola_00000650.
* D-Glucose 6-phosphate <=> D-Glucose. ATP + D-Glucose <=> ADP + D-Glucose 6-phosphate (R00299, EC 2.7.1.2). Catalysed by glucokinase: Rhola_00008760.
* D-Glucose 6-phosphate <=> D-Fructose 6-phosphate (R00771, EC 5.3.1.9). Catalysed by glucose-6-phosphate isomerase: Rhola_00007850.
* myo-Inositol <=> 2,4,6/3,5-Pentahydroxycyclohexanone. myo-Inositol + NAD+ <=> 2,4,6/3,5-Pentahydroxycyclohexanone + NADH + H+ (R01183, EC 1.1.1.18). Catalysed by myo-inositol 2-dehydrogenase / D-chiro-inositol 1-dehydrogenase: Rhola_00009610, Rhola_00013400.
* L-Homoserine <=> O-Succinyl-L-homoserine. Succinyl-CoA + L-Homoserine <=> CoA + O-Succinyl-L-homoserine (R01777, EC 2.3.1.46). Catalysed by homoserine O-acetyltransferase/O-succinyltransferase: Rhola_00009470.
* Succinate <=> Succinyl-CoA. ATP + Succinate + CoA <=> ADP + Orthophosphate + Succinyl-CoA (R00405, EC 6.2.1.5). Catalysed by succinyl-CoA synthetase alpha subunit: Rhola_00011830; succinyl-CoA synthetase beta subunit: Rhola_00011840.
* Succinate <=> Fumarate. Quinone + Succinate <=> Hydroquinone + Fumarate (R02164, EC 1.3.5.1). Catalysed by succinate dehydrogenase flavoprotein subunit: Rhola_00011550; succinate dehydrogenase iron-sulfur subunit: Rhola_00011560; succinate dehydrogenase cytochrome b subunit: Rhola_00011530; succinate dehydrogenase membrane anchor subunit: Rhola_00011540.
* L-Threonine <=> Glycine. L-Threonine <=> Glycine + Acetaldehyde (R00751, EC 4.1.2.48). Catalysed by threonine aldolase: Rhola_00002830.
* L-Threonine <=> 2-Oxobutanoate. L-Threonine <=> 2-Oxobutanoate + Ammonia (R00996, EC 4.3.1.19). Catalysed by threonine dehydratase: Rhola_00010000.
* Fe-coproporphyrin III <=> Coproporphyrin III. Fe-coproporphyrin III + 2 H+ <=> Coproporphyrin III + Fe2+ (R11329, EC 4.99.1.9). Catalysed by protoporphyrin/coproporphyrin ferrochelatase: Rhola_00002930.
* Aminofructose 6-phosphate <=> Iminoerythrose 4-phosphate. Aminofructose 6-phosphate + D-Ribose 5-phosphate <=> Iminoerythrose 4-phosphate + Sedoheptulose 7-phosphate (R06590, EC 2.2.1.1). Catalysed by transketolase: Rhola_00007870.
* AMP <=> ADP. ATP + AMP <=> 2 ADP (R00127, EC 2.7.4.3). Catalysed by adenylate kinase: Rhola_00012200.
* IMP <=> 1-(5'-Phosphoribosyl)-5-formamido-4-imidazolecarboxamide. IMP + H2O <=> 1-(5'-Phosphoribosyl)-5-formamido-4-imidazolecarboxamide (R01127, EC 3.5.4.10). Catalysed by phosphoribosylaminoimidazolecarboxamide formyltransferase / IMP cyclohydrolase: Rhola_00011800.
* IMP <=> Xanthosine 5'-phosphate. IMP + NAD+ + H2O <=> Xanthosine 5'-phosphate + NADH + H+ (R01130, EC 1.1.1.205). Catalysed by IMP dehydrogenase: Rhola_00011900, Rhola_00011910.
* Xanthosine 5'-phosphate <=> Xanthine. Xanthosine 5'-phosphate + Diphosphate <=> Xanthine + 5-Phospho-alpha-D-ribose 1-diphosphate (R02142, EC 2.4.2.8). Catalysed by hypoxanthine phosphoribosyltransferase: Rhola_00001600.
* Xanthosine 5'-phosphate <=> Xanthosine. Xanthosine 5'-phosphate + H2O <=> Xanthosine + Orthophosphate (R02719, EC 3.1.3.5). Catalysed by 5'-nucleotidase: Rhola_00013510.
* Xanthosine <=> Xanthine. Xanthosine + Orthophosphate <=> Xanthine + alpha-D-Ribose 1-phosphate (R02297, EC 2.4.2.1). Catalysed by purine-nucleoside phosphorylase: Rhola_00011410.
* (S)-Lactate <=> Pyruvate. (S)-Lactate + NAD+ <=> Pyruvate + NADH + H+ (R00703, EC 1.1.1.27). Catalysed by L-lactate dehydrogenase: Rhola_00012940.
* Ethanol <=> Acetaldehyde. Ethanol + NADP+ <=> Acetaldehyde + NADPH + H+ (R00746, EC 1.1.1.2). Catalysed by alcohol dehydrogenase (NADP+): Rhola_00001530.
* 5-Phosphoribosylamine <=> 5-Phospho-alpha-D-ribose 1-diphosphate. 5-Phosphoribosylamine + Diphosphate + L-Glutamate <=> L-Glutamine + 5-Phospho-alpha-D-ribose 1-diphosphate + H2O (R01072, EC 2.4.2.14). Catalysed by amidophosphoribosyltransferase: Rhola_00001400.
* L-Leucine <=> 4-Methyl-2-oxopentanoate. L-Leucine + 2-Oxoglutarate <=> 4-Methyl-2-oxopentanoate + L-Glutamate (R01090, EC 2.6.1.42). Catalysed by branched-chain amino acid aminotransferase: Rhola_00010760.
* Butanoyl-CoA <=> Crotonoyl-CoA. Butanoyl-CoA + FAD <=> FADH2 + Crotonoyl-CoA (R01175, EC 1.3.3.6). Catalysed by acyl-CoA oxidase: Rhola_00013200.
* alpha-D-Glucose <=> beta-D-Glucose (R01602, EC 5.1.3.3). Catalysed by aldose 1-epimerase: Rhola_00002560.
* beta-D-Glucose <=> beta-D-Glucose 6-phosphate. ATP + beta-D-Glucose <=> ADP + beta-D-Glucose 6-phosphate (R01600, EC 2.7.1.2). Catalysed by glucokinase: Rhola_00008760.
* beta-D-Glucose <=> beta-D-Glucose 6-phosphate. Polyphosphate + beta-D-Glucose <=> Polyphosphate + beta-D-Glucose 6-phosphate (R02187, EC 2.7.1.63). Catalysed by polyphosphate glucokinase: Rhola_00006610.
* Apo-[acyl-carrier protein] <=> Acyl-carrier protein. CoA + Apo-[acyl-carrier protein] <=> Adenosine 3',5'-bisphosphate + Acyl-carrier protein (R01625, EC 2.7.8.7). Catalysed by holo-[acyl-carrier protein] synthase: Rhola_00012050.
* alpha-D-Glucose <=> alpha-D-Glucose 6-phosphate. ATP + alpha-D-Glucose <=> ADP + alpha-D-Glucose 6-phosphate (R01786, EC 2.7.1.2). Catalysed by glucokinase: Rhola_00008760.
* alpha-D-Glucose <=> alpha-D-Glucose 6-phosphate. Polyphosphate + alpha-D-Glucose <=> Polyphosphate + alpha-D-Glucose 6-phosphate (R02189, EC 2.7.1.63). Catalysed by polyphosphate glucokinase: Rhola_00006610.
* Links (S)-2-Methylbutanoyl-CoA and CoA. (S)-2-Methylbutanoyl-CoA + Enzyme N6-(dihydrolipoyl)lysine <=> CoA + [Dihydrolipoyllysine-residue (2-methylpropanoyl)transferase] S-(2-methylbutanoyl)dihydrolipoyllysine (R03174, EC 2.3.1.168). Catalysed by 2-oxoisovalerate dehydrogenase E2 component (dihydrolipoyl transacylase): Rhola_00013800.
* 5-Phosphoribosylamine <=> 5'-Phosphoribosylglycinamide. ATP + 5-Phosphoribosylamine + Glycine <=> ADP + Orthophosphate + 5'-Phosphoribosylglycinamide (R04144, EC 6.3.4.13). Catalysed by phosphoribosylamine---glycine ligase: Rhola_00001360.
* 5'-Phosphoribosylglycinamide <=> 5'-Phosphoribosyl-N-formylglycinamide. 10-Formyltetrahydrofolate + 5'-Phosphoribosylglycinamide <=> Tetrahydrofolate + 5'-Phosphoribosyl-N-formylglycinamide (R04325, EC 2.1.2.2). Catalysed by phosphoribosylglycinamide formyltransferase 1: Rhola_00011810.
* 5'-Phosphoribosyl-N-formylglycinamide <=> 2-(Formamido)-N1-(5'-phosphoribosyl)acetamidine. ATP + 5'-Phosphoribosyl-N-formylglycinamide + L-Glutamine + H2O <=> ADP + Orthophosphate + 2-(Formamido)-N1-(5'-phosphoribosyl)acetamidine + L-Glutamate (R04463, EC 6.3.5.3). Catalysed by phosphoribosylformylglycinamidine synthase subunit PurS: Rhola_00001250; phosphoribosylformylglycinamidine synthase subunit PurQ / glutaminase: Rhola_00001240; phosphoribosylformylglycinamidine synthase subunit PurL: Rhola_00001230.
* 2-(Formamido)-N1-(5'-phosphoribosyl)acetamidine <=> Aminoimidazole ribotide. ATP + 2-(Formamido)-N1-(5'-phosphoribosyl)acetamidine <=> ADP + Orthophosphate + Aminoimidazole ribotide (R04208, EC 6.3.3.1). Catalysed by phosphoribosylformylglycinamidine cyclo-ligase: Rhola_00001410.
* Aminoimidazole ribotide <=> 5-Carboxyamino-1-(5-phospho-D-ribosyl)imidazole. ATP + Aminoimidazole ribotide + HCO3- <=> ADP + Orthophosphate + 5-Carboxyamino-1-(5-phospho-D-ribosyl)imidazole (R07404, EC 6.3.4.18). Catalysed by 5-(carboxyamino)imidazole ribonucleotide synthase: Rhola_00011290.
* 5-Carboxyamino-1-(5-phospho-D-ribosyl)imidazole <=> 1-(5-Phospho-D-ribosyl)-5-amino-4-imidazolecarboxylate (R07405, EC 5.4.99.18). Catalysed by 5-(carboxyamino)imidazole ribonucleotide mutase: Rhola_00011280.
* 1-(5-Phospho-D-ribosyl)-5-amino-4-imidazolecarboxylate <=> 1-(5'-Phosphoribosyl)-5-amino-4-(N-succinocarboxamide)-imidazole. ATP + 1-(5-Phospho-D-ribosyl)-5-amino-4-imidazolecarboxylate + L-Aspartate <=> ADP + Orthophosphate + 1-(5'-Phosphoribosyl)-5-amino-4-(N-succinocarboxamide)-imidazole (R04591, EC 6.3.2.6). Catalysed by phosphoribosylaminoimidazole-succinocarboxamide synthase: Rhola_00001350.
* 1-(5'-Phosphoribosyl)-5-amino-4-(N-succinocarboxamide)-imidazole <=> 1-(5'-Phosphoribosyl)-5-amino-4-imidazolecarboxamide. 1-(5'-Phosphoribosyl)-5-amino-4-(N-succinocarboxamide)-imidazole <=> Fumarate + 1-(5'-Phosphoribosyl)-5-amino-4-imidazolecarboxamide (R04559, EC 4.3.2.2). Catalysed by adenylosuccinate lyase: Rhola_00013850.
* 1-(5'-Phosphoribosyl)-5-amino-4-imidazolecarboxamide <=> 1-(5'-Phosphoribosyl)-5-formamido-4-imidazolecarboxamide. 10-Formyltetrahydrofolate + 1-(5'-Phosphoribosyl)-5-amino-4-imidazolecarboxamide <=> Tetrahydrofolate + 1-(5'-Phosphoribosyl)-5-formamido-4-imidazolecarboxamide (R04560, EC 2.1.2.3). Catalysed by phosphoribosylaminoimidazolecarboxamide formyltransferase / IMP cyclohydrolase: Rhola_00011800.
* 2-Octaprenyl-6-methoxy-1,4-benzoquinone <=> 2-Octaprenyl-3-methyl-6-methoxy-1,4-benzoquinone. 2-Octaprenyl-6-methoxy-1,4-benzoquinone + S-Adenosyl-L-methionine <=> 2-Octaprenyl-3-methyl-6-methoxy-1,4-benzoquinone + S-Adenosyl-L-homocysteine (R04990). Catalysed by demethylmenaquinone methyltransferase / 2-methoxy-6-polyprenyl-1,4-benzoquinol methylase: Rhola_00002140.
* Very-long-chain acyl-CoA <=> Very-long-chain alpha-carboxyacyl-CoA. ATP + Very-long-chain acyl-CoA + HCO3- <=> ADP + Orthophosphate + Very-long-chain alpha-carboxyacyl-CoA (R13256, EC 6.4.1.-). Catalysed by acetyl-CoA/propionyl-CoA/long-chain acyl-CoA carboxylase, biotin carboxylase, biotin carboxyl carrier protein: Rhola_00011390; propionyl-CoA/long-chain acyl-CoA carboxylase carboxyl transferase subunit: Rhola_00011320.
* UDP-glucose <=> D-Glucose 1-phosphate. UTP + D-Glucose 1-phosphate <=> Diphosphate + UDP-glucose (R00289, EC 2.7.7.9). Catalysed by UTP--glucose-1-phosphate uridylyltransferase: Rhola_00012960.
* D-Fructose <=> D-Fructose 6-phosphate. ATP + D-Fructose <=> ADP + D-Fructose 6-phosphate (R00760, EC 2.7.1.4). Catalysed by fructokinase: Rhola_00002430.
* Sucrose <=> D-Fructose. Sucrose + H2O <=> D-Fructose + D-Glucose (R00801, EC 3.2.1.20, 3.2.1.26). Catalysed by alpha-glucosidase: Rhola_00002250, Rhola_00002260, Rhola_00002670; beta-fructofuranosidase: Rhola_00004080.
* (S)-3-Methyl-2-oxopentanoic acid + Enzyme N6-(lipoyl)lysine <=> [Dihydrolipoyllysine-residue (2-methylpropanoyl)transferase] S-(2-methylbutanoyl)dihydrolipoyllysine + CO2 (R04225, EC 1.2.4.4). Catalysed by 2-oxoisovalerate dehydrogenase E1 component subunit alpha: Rhola_00013820; 2-oxoisovalerate dehydrogenase E1 component subunit beta: Rhola_00013810.
* Prephytoene diphosphate <=> all-trans-Phytoene + Diphosphate (R07270, EC 2.5.1.32). Catalysed by 15-cis-phytoene synthase: Rhola_00010860.
* Enzyme N6-(dihydrolipoyl)lysine + NAD+ <=> Enzyme N6-(lipoyl)lysine + NADH + H+ (R07618, EC 1.8.1.4). Catalysed by dihydrolipoyl dehydrogenase: Rhola_00006760.

Other genes on the map:
* Rhola_00005590: putative amidohydrolase [K12251; EC 3.5.1.53]

The pathway described above: Biosynthesis of secondary metabolites - Rhodoluna lacicola
KEGG pathway rla01110

Modules complete in this genome:
* Valine/isoleucine biosynthesis, pyruvate => valine / 2-oxobutanoate => isoleucine (M00019)
* Cysteine biosynthesis, serine => cysteine (M00021)
* Histidine biosynthesis, PRPP => histidine (M00026)
* Threonine biosynthesis, aspartate => homoserine => threonine (M00018)
* Leucine biosynthesis, 2-oxoisovalerate => 2-oxoisocaproate (M00432)
* dTDP-L-Rha biosynthesis, Glc-1P => dTDP-L-Rha (M00793)

Related pathways:
* Glycolysis / Gluconeogenesis; Citrate cycle (TCA cycle); Pentose phosphate pathway; Mycolic acid biosynthesis; Ubiquinone and other terpenoid-quinone biosynthesis; Arginine biosynthesis; Purine metabolism; Alanine, aspartate and glutamate metabolism; Glycine, serine and threonine metabolism; Monobactam biosynthesis; Cysteine and methionine metabolism; Valine, leucine and isoleucine degradation; Valine, leucine and isoleucine biosynthesis; Lysine biosynthesis; Carbapenem biosynthesis; Histidine metabolism; Tryptophan metabolism; Phenylalanine, tyrosine and tryptophan biosynthesis; Novobiocin biosynthesis; Starch and sucrose metabolism; Streptomycin biosynthesis; Polyketide sugar unit biosynthesis; Acarbose and validamycin biosynthesis; Glycerolipid metabolism; Glycerophospholipid metabolism; alpha-Linolenic acid metabolism; Glyoxylate and dicarboxylate metabolism; Butanoate metabolism; Riboflavin metabolism; Pantothenate and CoA biosynthesis; Porphyrin metabolism; Terpenoid backbone biosynthesis; Carotenoid biosynthesis
